Lactobacillus homohiochii strain DSM 20571 (Tjmoutinho/Lactobacillus): genome-scale metabolic model of Fructilactobacillus fructivorans
File 33961.3.xml in the GitHub repository Tjmoutinho/Lactobacillus.

The model has 884 reactions, 990 metabolites and 367 genes. Metabolites by compartment: cytosol 898, extracellular 92.
The model file names no subsystems; reactions are grouped by the subsystem or pathway that their identifiers have in BiGG, VMH, KEGG or MetaCyc, so a group may be only a fragment of its pathway.

Subsystems (reactions, genes):
- Reactions with no subsystem: 241, 175
- Transport: 97, 40
- Exchange and demand reactions: 93, 0
- Pyrimidine metabolism: 37, 31
- Purine metabolism: 33, 26
- Porphyrin and chlorophyll metabolism: 25, 3
- Fatty acid biosynthesis: 18, 7
- Glycolysis / Gluconeogenesis: 16, 19
- Fatty acid elongation: 13, 3
- Pentose phosphate pathway: 12, 13
- Arginine and proline metabolism: 11, 7
- Glycine, serine and threonine metabolism: 11, 12
- Pantothenate and CoA biosynthesis: 10, 7
- Amino sugar and nucleotide sugar metabolism: 10, 8
- Alanine, aspartate and glutamate metabolism: 9, 8
- Galactose metabolism: 9, 8
- Terpenoid backbone biosynthesis: 9, 9
- Pyruvate metabolism: 9, 11
- One carbon pool by folate: 8, 5
- Nicotinate and nicotinamide metabolism: 8, 7
- Peptidoglycan biosynthesis: 7, 4
- Lysine biosynthesis: 7, 4
- Naphthalene degradation: 7, 5
- Ubiquinone and other terpenoid-quinone biosynthesis: 7, 1
- Propanoate metabolism: 6, 6
- Pentose and glucuronate interconversions: 6, 6
- Primary bile acid biosynthesis: 6, 2
- Glycerophospholipid metabolism: 6, 5
- Fructose and mannose metabolism: 6, 7
- Anthocyanin biosynthesis: 6, 1
- Folate biosynthesis: 6, 2
- Cysteine and methionine metabolism: 5, 6
- Vitamin B6 metabolism: 5, 2
- Thiamine metabolism: 5, 5
- Atrazine degradation: 4, 2
- Geraniol degradation: 4, 2
- Retinol metabolism: 4, 5
- Streptomycin biosynthesis: 4, 5
- alpha-Linolenic acid metabolism: 3, 1
- Glycerolipid metabolism: 3, 7
- Fatty Acid Degradation: 3, 7
- Valine, leucine and isoleucine degradation: 3, 3
- Butanoate metabolism: 3, 2
- superpathway of chorismate metabolism: 3, 1
- Drug metabolism - cytochrome P450: 3, 4
- Glutathione metabolism: 3, 2
- D-Glutamine and D-glutamate metabolism: 3, 3
- Benzoate degradation: 2, 2
- Starch and sucrose metabolism: 2, 2
- Limonene and pinene degradation: 2, 1
- Methane metabolism: 2, 3
- Taurine and hypotaurine metabolism: 2, 2
- Inositol phosphate metabolism: 2, 1
- Phenylalanine metabolism: 2, 2
- Steroid biosynthesis: 2, 1
- Riboflavin metabolism: 2, 1
- Carbon fixation in photosynthetic organisms: 2, 2
- Ether lipid metabolism: 2, 1
- Polycyclic aromatic hydrocarbon degradation: 2, 1
- Lysine degradation: 2, 1
- Chloroalkane and chloroalkene degradation: 2, 4
- Histidine metabolism: 2, 2
- Tryptophan metabolism: 2, 1
- D-Alanine metabolism: 2, 2
- Carotenoid biosynthesis: 2, 2
- Tyrosine metabolism: 2, 6
- (aminomethyl)phosphonate degradation: 1, 1
- Phosphonate and phosphinate metabolism: 1, 1
- pyruvate fermentation to opines: 1, 1
- poly(ribitol phosphate) wall teichoic acid biosynthesis I (B. subtilis): 1, 1
- Sphingolipid metabolism: 1, 2
- fructan biosynthesis: 1, 1
- citrate lyase activation: 1, 1
- Clavulanic acid biosynthesis: 1, 2
- acetyl-CoA fermentation to butanoate II: 1, 1
- Synthesis and degradation of ketone bodies: 1, 2
- succinoglycan biosynthesis: 1, 1
- Flavone and flavonol biosynthesis: 1, 1
- rubber biosynthesis: 1, 1
- beta-Alanine metabolism: 1, 1
- Nitrogen metabolism: 1, 1
- sophoraflavanone G biosynthesis: 1, 1
- heterolactic fermentation: 1, 1
- ATP biosynthesis: 1, 4
- Citrate cycle (TCA cycle): 1, 1
- Lipopolysaccharide biosynthesis: 1, 1
- superpathway of methylglyoxal degradation: 1, 3
- dibenzothiophene desulfurization: 1, 2
- Toluene degradation: 1, 1
- Cyanoamino acid metabolism: 1, 1
- ophiobolin F biosynthesis: 1, 1
- Metabolism of xenobiotics by cytochrome P450: 1, 4
- Ascorbate and aldarate metabolism: 1, 1
- Glycosphingolipid biosynthesis - ganglio series: 1, 1
- L-lysine biosynthesis V: 1, 1
- Drug metabolism - other enzymes: 1, 1
- C5-Branched dibasic acid metabolism: 1, 1
- sedoheptulose bisphosphate bypass: 1, 2
- Glyoxylate and dicarboxylate metabolism: 1, 1
- pentose phosphate pathway (oxidative branch) I: 1, 1
- superpathway of pentose and pentitol degradation: 1, 1
- Valine, leucine and isoleucine biosynthesis: 1, 0
- L-leucine degradation I: 1, 0
- L-isoleucine degradation I: 1, 0
- enterobacterial common antigen biosynthesis: 1, 0

Biomass reaction GramPositiveBiomass auto biomass: 41.2914 ATP + 0.00793966 NAD + 0.00793966 NADP + 0.00793966 CoA + 0.00793966 FAD + 0.00793966 Pyridoxal phosphate + 0.00793966 S-Adenosyl-L-methionine + 0.261005 L-Glutamate + 0.00793966 Heme + 0.00793966 Mn2+ + 0.409331 Glycine + 0.00793966 Zn2+ + 0.267561 L-Alanine + 0.0424026 GTP + 0.323695 L-Lysine + 0.148326 L-Aspartate + 0.00793966 GSH + 0.00793966 Sulfate + 0.193398 L-Arginine + 0.0261242 CTP + 0.261005 L-Glutamine + 0.216753 L-Serine + 0.00793966 TPP + 0.00793966 Cu2+ + 0.113498 L-Methionine + 0.0282247 UTP + 0.00793966 Ca2+ + 0.0544956 L-Tryptophan + 0.176189 L-Phenylalanine + 41.257 H+ + 0.11104 L-Tyrosine + 0.056954 L-Cysteine + 0.00793966 Tetrahydrofolate + 0.00793966 Cl- + 0.34746 L-Leucine + 0.0164403 dATP + 0.00793966 Putrescine + 0.0819482 L-Histidine + 0.161028 L-Proline + 0.148326 L-Asparagine + 0.00793966 Co2+ + 0.307716 L-Valine + 0.186842 L-Threonine + 0.00793966 Calomide + 0.00793966 10-Formyltetrahydrofolate + 0.00793966 K+ + 0.00793966 Riboflavin + 0.0104361 dGTP + 0.00793966 Mg + 0.00793966 Spermidine + 0.270429 L-Isoleucine + 0.00793966 5-Methyltetrahydrofolate + 0.0104361 dCTP + 0.0164403 TTP + 0.00793966 Siroheme + 0.00180606 Bactoprenyl diphosphate + 0.00793966 Fe2+ + 0.00793966 fe3 + 0.00180606 tcam + 0.00793966 ACP + 0.00793966 2-Demethylmenaquinone 8 + 0.00793966 Menaquinone 8 + 0.00858713 phosphatidylethanolamine dioctadecanoyl + 0.00858713 Phosphatidylglycerol dioctadecanoyl + 0.00793966 Ubiquinone-8 + 0.00180606 Peptidoglycan polymer (n subunits) + 0.00180606 glycerol teichoic acid (n=45), linked, unsubstituted + 0.00180606 glycerol teichoic acid (n=45), linked, D-ala substituted + 0.00180606 glycerol teichoic acid (n=45), linked, glucose substituted + 0.00858713 Diisoheptadecanoylphosphatidylethanolamine + 0.00858713 Dianteisoheptadecanoylphosphatidylethanolamine + 0.00858713 Diisoheptadecanoylphosphatidylglycerol + 0.00858713 Dianteisoheptadecanoylphosphatidylglycerol + 0.00180606 Stearoyllipoteichoic acid (n=24), linked, unsubstituted + 0.00180606 Isoheptadecanoyllipoteichoic acid (n=24), linked, unsubstituted + 0.00180606 Anteisoheptadecanoyllipoteichoic acid (n=24), linked, unsubstituted + 0.00180606 Stearoyllipoteichoic acid (n=24), linked, glucose substituted + 0.00180606 Isoheptadecanoyllipoteichoic acid (n=24), linked, glucose substituted + 0.00180606 Anteisoheptadecanoyllipoteichoic acid (n=24), linked, glucose substituted + 0.00180606 Stearoyllipoteichoic acid (n=24), linked, N-acetyl-D-glucosamine + 0.00180606 Isoheptadecanoyllipoteichoic acid (n=24), linked, N-acetyl-D-glucosamine + 0.00180606 Anteisoheptadecanoyllipoteichoic acid (n=24), linked, N-acetyl-D-glucosamine + 0.00180606 Stearoyllipoteichoic acid (n=24), linked, D-alanine substituted + 0.00180606 Isoheptadecanoyllipoteichoic acid (n=24), linked, D-alanine substituted + 0.00180606 Anteisoheptadecanoyllipoteichoic acid (n=24), linked, D-alanine substituted + 0.00858713 Stearoylcardiolipin (B. subtilis) + 0.00858713 Isoheptadecanoylcardiolipin (B. subtilis) + 0.00858713 Anteisoheptadecanoylcardiolipin (B. subtilis) + Protein biosynthesis + DNA replication + RNA transcription => 45.354 H2O + 41.257 ADP + 41.2491 Phosphate + 0.184899 PPi + 0.00793966 Dimethylbenzimidazole + 0.00793966 Cobinamide + Biomass + 0.00793966 apo-ACP + 0.00722423 Peptidoglycan polymer (n-1 subunits)